One subsystem of P3_A10 (Mvgnu/glyclact), a genome-scale metabolic model of an organism or community that the file does not name: 13 reactions and 14 genes.
The model file names no subsystems; reactions are grouped by the subsystem or pathway that their identifiers have in BiGG, VMH, KEGG or MetaCyc, so a group may be only a fragment of its pathway.

1. L-arginine transport via ABC system, EC 3.6.3.21
   L-Arginine [extracellular space] + ATP [cytosol] + H2O [cytosol] -> ADP [cytosol] + L-Arginine [cytosol] + H+ [cytosol] + Phosphate [cytosol]
   Genes: HBJIPAMK_01446 or HBJIPAMK_04152 or HBJIPAMK_05128

2. L-asparagine transport via ABC system
   L-Asparagine [extracellular space] + ATP [cytosol] + H2O [cytosol] -> ADP [cytosol] + L-Asparagine [cytosol] + H+ [cytosol] + Phosphate [cytosol]
   Genes: HBJIPAMK_01446 or HBJIPAMK_04152 or HBJIPAMK_05128

3. Glycine transport via ABC system
   ATP [cytosol] + Glycine [extracellular space] + H2O [cytosol] -> ADP [cytosol] + Glycine [cytosol] + H+ [cytosol] + Phosphate [cytosol]
   Genes: HBJIPAMK_01446 or HBJIPAMK_04152 or HBJIPAMK_05128

4. L-lysine transport via ABC system, EC 3.6.3.21
   ATP [cytosol] + H2O [cytosol] + L-Lysine [extracellular space] -> ADP [cytosol] + H+ [cytosol] + L-Lysine [cytosol] + Phosphate [cytosol]
   Genes: HBJIPAMK_01446 or HBJIPAMK_04152 or HBJIPAMK_05128

5. NAabc
   ATP [cytosol] + H2O [cytosol] + Sodium [extracellular space] -> ADP [cytosol] + H+ [cytosol] + Sodium [cytosol] + Phosphate [cytosol]
   Genes: HBJIPAMK_03334 or HBJIPAMK_03504

6. NO3abc
   ATP [cytosol] + H2O [cytosol] + Nitrate [extracellular space] -> ADP [cytosol] + H+ [cytosol] + Nitrate [cytosol] + Phosphate [cytosol]
   Genes: HBJIPAMK_00696 or (HBJIPAMK_00697 and HBJIPAMK_01515) or (HBJIPAMK_05685 and HBJIPAMK_05686 and HBJIPAMK_05688)

7. PHEabc
   ATP [cytosol] + H2O [cytosol] + L-Phenylalanine [extracellular space] -> ADP [cytosol] + H+ [cytosol] + L-Phenylalanine [cytosol] + Phosphate [cytosol]
   Genes: HBJIPAMK_01446 or HBJIPAMK_04152 or HBJIPAMK_05128

8. PPATabc
   ATP [cytosol] + H2O [cytosol] + Phosphonate [extracellular space] -> ADP [cytosol] + H+ [cytosol] + Phosphate [cytosol] + Phosphonate [cytosol]
   Genes: HBJIPAMK_04311

9. Raffinose transport via ABC system (import)
   ATP [cytosol] + H2O [cytosol] + Raffinose [extracellular space] -> ADP [cytosol] + H+ [cytosol] + Phosphate [cytosol] + Raffinose [cytosol]
   Genes: HBJIPAMK_00296 and HBJIPAMK_05032

10. L-serine transport via ABC system
   ATP [cytosol] + H2O [cytosol] + L-Serine [extracellular space] -> ADP [cytosol] + H+ [cytosol] + Phosphate [cytosol] + L-Serine [cytosol]
   Genes: HBJIPAMK_01446 or HBJIPAMK_04152 or HBJIPAMK_05128

11. L-threonine transport via ABC system
   ATP [cytosol] + H2O [cytosol] + L-Threonine [extracellular space] -> ADP [cytosol] + H+ [cytosol] + Phosphate [cytosol] + L-Threonine [cytosol]
   Genes: HBJIPAMK_01446 or HBJIPAMK_04152 or HBJIPAMK_05128

12. TRPabc
   ATP [cytosol] + H2O [cytosol] + L-Tryptophan [extracellular space] -> ADP [cytosol] + H+ [cytosol] + Phosphate [cytosol] + L-Tryptophan [cytosol]
   Genes: HBJIPAMK_01446 or HBJIPAMK_04152 or HBJIPAMK_05128

13. TYRabc
   ATP [cytosol] + H2O [cytosol] + L-Tyrosine [extracellular space] -> ADP [cytosol] + H+ [cytosol] + Phosphate [cytosol] + L-Tyrosine [cytosol]
   Genes: HBJIPAMK_01446 or HBJIPAMK_04152 or HBJIPAMK_05128

Genes: HBJIPAMK_01446, HBJIPAMK_04152, HBJIPAMK_05128, HBJIPAMK_03334, HBJIPAMK_03504, HBJIPAMK_00696, HBJIPAMK_00697, HBJIPAMK_01515, HBJIPAMK_05685, HBJIPAMK_05686, HBJIPAMK_05688, HBJIPAMK_04311, HBJIPAMK_00296, HBJIPAMK_05032

Subsystem: ATP-driven transport